Butirosin and neomycin biosynthesis in Wolbachia pipientis wMel
Subsystem of Path2Models BMID000000141406, a genome-scale metabolic model of Wolbachia pipientis wMel. It holds 1 reaction.
The model assigns no subsystems; reactions are grouped by the KEGG pathway of their KEGG reaction, so a group may be only a fragment of its pathway. Arrows are two-way because the pipeline did not curate directions.

reaction | equation | compartment | EC | gene rule | PMID
FMNH2:NADP+ oxidoreductase | 2 H(+) + flavin mononucleotide + NADPH <=> FMNH2 + NADP(+) | intracellular | 1.5.1.-, 1.5.1.29, 1.5.1.38, 1.5.1.39 | - | -